One subsystem of SRR9220420.asm1 (Gibbons-Lab/2021_microbiome_course_data), a genome-scale metabolic model of an organism or community that the file does not name: 3 reactions and 1 gene.
The model file names no subsystems; reactions are grouped by the subsystem or pathway that their identifiers have in BiGG, VMH, KEGG or MetaCyc, so a group may be only a fragment of its pathway.

1. GDOCBIK
   Adenosyl cobinamide + GTP ⇌ Adenosyl cobinamide phosphate + GDP + H+  (cytosol)

2. SAMU3
   S-Adenosyl-L-methionine + 7 H+ + Uroporphyrinogen III → S-Adenosyl-L-homocysteine + Precorrin-1  (cytosol)
   Genes: k141_34_42

3. ALMPC
   S-Adenosyl-L-methionine + Precorrin-1 → S-Adenosyl-L-homocysteine + Dihydrosirohydrochlorin + 8 H+  (cytosol)
   Genes: k141_34_42

Subsystem: Vitamin B12 and protoheme metabolism